Cardiolipin Biosynthesis CL(20:3(11Z,14Z,17Z)/18:2(9Z,12Z)/20:5(5Z,8Z,11Z,14Z,17Z)/16:0) (SMP0703961)

Organism: Rattus norvegicus
Category: Metabolite Pathway / Metabolic

Summary
Cardiolipin (CL) is an important component of the inner mitochondrial membrane where it constitutes about 20% of the total lipid composition. It is essential for the optimal function of numerous enzymes that are involved in mitochondrial energy metabolism (Wikipedia). Cardiolipin biosynthesis occurs mainly in the mitochondria, but there also exists an alternative synthesis route for CDP-diacylglycerol that takes place in the endoplasmic reticulum. This second route may supplement this pathway. All membrane-localized enzymes are coloured dark green in the image. First, dihydroxyacetone phosphate (or glycerone phosphate) from glycolysis is used by the cytosolic enzyme glycerol-3-phosphate dehydrogenase [NAD(+)] to synthesize sn-glycerol 3-phosphate. Second, the mitochondrial outer membrane enzyme glycerol-3-phosphate acyltransferase esterifies an acyl-group to the sn-1 position of sn-glycerol 3-phosphate to form 1-acyl-sn-glycerol 3-phosphate (lysophosphatidic acid or LPA). Third, the enzyme 1-acyl-sn-glycerol-3-phosphate acyltransferase converts LPA into phosphatidic acid (PA or 1,2-diacyl-sn-glycerol 3-phosphate) by esterifying an acyl-group to the sn-2 position of the glycerol backbone. PA is then transferred to the inner mitochondrial membrane to continue cardiolipin synthesis. Fourth, magnesium-dependent phosphatidate cytidylyltransferase catalyzes the conversion of PA into CDP-diacylglycerol. Fifth, CDP-diacylglycerol--glycerol-3-phosphate 3-phosphatidyltransferase synthesizes phosphatidylglycerophosphate (PGP). Sixth, phosphatidylglycerophosphatase and protein-tyrosine phosphatase dephosphorylates PGP to form phosphatidylglycerol (PG). Last, cardiolipin synthase catalyzes the synthesis of cardiolipin by transferring a phosphatidyl group from a second CDP-diacylglycerol to PG. It requires a divalent metal cation cofactor.

References
PMID 15057822, PMID 22673903, PMID 15489334, PMID 15632090